A KEGG organism pathway
Organism: Parasteatoda tepidariorum (common house spider) (Eukaryotes > Animals > other Arthropods > Chelicerates) (part 9 of 9)
The steps and any description are KEGG's general ones. This genome's genes are matched to them by orthology.

## Further reactions
  Protein N6,N6-dimethyl-L-lysine <=> Protein N6,N6,N6-trimethyl-L-lysine. S-Adenosyl-L-methionine + Protein N6,N6-dimethyl-L-lysine <=> S-Adenosyl-L-homocysteine + Protein N6,N6,N6-trimethyl-L-lysine (R04867, EC 2.1.1.354, 2.1.1.355, 2.1.1.356, 2.1.1.360, 2.1.1.366, 2.1.1.60). Catalysed by [histone H3]-lysine4 N-trimethyltransferase ASH1L: ash1; [histone H3]-lysine4 N-trimethyltransferase MLL3: 107452250; [histone H3]-lysine9 N-trimethyltransferase SUV39H: Su(var)3-9; [histone H3]-lysine9 N-trimethyltransferase EHMT: 107441994; [histone H3]-N6,N6-dimethyl-lysine9 N-methyltransferase: 107451716; [histone H3]-lysine4 N-trimethyltransferase SETD1: Set1; [histone H3]-lysine4/36 N-trimethyltransferase SMYD: 107438845; [histone H3]-lysine79 N-trimethyltransferase: gpp; [histone H3]-lysine27 N-trimethyltransferase EZH2: E(z); calmodulin-lysine N-methyltransferase: 107442164; [histone H3]-lysine4 N-trimethyltransferase PRDM7/9: 107440371, 107440373, 107452641, 107454220, 122270212, 122273179.
  Glutaminyl-tRNA <=> L-Glutamyl-tRNA(Gln). Glutaminyl-tRNA + L-Glutamate + Orthophosphate + ADP <=> L-Glutamyl-tRNA(Gln) + L-Glutamine + ATP + H2O (R03905, EC 6.3.5.7). Catalysed by aspartyl-tRNA(Asn)/glutamyl-tRNA(Gln) amidotransferase subunit A: GatA (107455222); aspartyl-tRNA(Asn)/glutamyl-tRNA(Gln) amidotransferase subunit B: GatB (107444338); aspartyl-tRNA(Asn)/glutamyl-tRNA(Gln) amidotransferase subunit C: GatC (110282123).
  3-Hydroxyisovaleryl-CoA <=> 3-Methylcrotonyl-CoA. 3-Hydroxyisovaleryl-CoA <=> 3-Methylcrotonyl-CoA + H2O (R04137, EC 4.2.1.17). Catalysed by enoyl-CoA hydratase: 107457312; enoyl-CoA hydratase / long-chain 3-hydroxyacyl-CoA dehydrogenase: Mtpalpha, 107437388.
  2-Acyl-1-alkyl-sn-glycero-3-phosphate <=> 1-Alkyl-2-acylglycerol. 2-Acyl-1-alkyl-sn-glycero-3-phosphate + H2O <=> 1-Alkyl-2-acylglycerol + Orthophosphate (R04162, EC 3.1.3.4). Catalysed by phospholipid phosphatase: 107436617, 107439322, 107439323, 107444236, 107449937, 107450641.
  Globoside <=> alpha-D-Galactosyl-(1->4)-beta-D-galactosyl-(1->4)-beta-D-glucosyl-(1<->1)-ceramide. alpha-D-Galactosyl-(1->4)-beta-D-galactosyl-(1->4)-beta-D-glucosyl-(1<->1)-ceramide + N-Acetyl-D-galactosamine <=> Globoside + H2O (R04184, EC 3.2.1.52). Catalysed by hexosaminidase: 107442242, 107457439.
  (2S,3S)-3-Hydroxy-2-methylbutanoyl-CoA <=> 2-Methylacetoacetyl-CoA. (2S,3S)-3-Hydroxy-2-methylbutanoyl-CoA + NAD+ <=> 2-Methylacetoacetyl-CoA + NADH + H+ (R04203, EC 1.1.1.178, 1.1.1.35). Catalysed by 3-hydroxyacyl-CoA dehydrogenase: 107445456; 3-hydroxyacyl-CoA dehydrogenase / 3-hydroxy-2-methylbutyryl-CoA dehydrogenase: 107443400, 107443407, 107444042, 107444043.
  (2S,3S)-3-Hydroxy-2-methylbutanoyl-CoA <=> 2-Methylbut-2-enoyl-CoA. (2S,3S)-3-Hydroxy-2-methylbutanoyl-CoA <=> 2-Methylbut-2-enoyl-CoA + H2O (R04204, EC 4.2.1.17). Catalysed by enoyl-CoA hydratase: 107457312; enoyl-CoA hydratase / long-chain 3-hydroxyacyl-CoA dehydrogenase: Mtpalpha, 107437388.
  2-Methylbut-2-enoyl-CoA <=> (S)-2-Methylbutanoyl-CoA. (S)-2-Methylbutanoyl-CoA + Acceptor <=> 2-Methylbut-2-enoyl-CoA + Reduced acceptor (R03172, EC 1.3.8.1, 1.3.8.7). Catalysed by butyryl-CoA dehydrogenase: 107437408, 107437409, 107450516, 122268307; acyl-CoA dehydrogenase: Mcad.
  2-Aminoethylphosphonate <=> CMP-2-aminoethylphosphonate. CTP + 2-Aminoethylphosphonate <=> Diphosphate + CMP-2-aminoethylphosphonate (R04247, EC 2.7.7.14). Catalysed by ethanolamine-phosphate cytidylyltransferase: Pect.
  CMP-2-aminoethylphosphonate <=> Diacylglyceryl-2-aminoethylphosphonate. CMP-2-aminoethylphosphonate + 1,2-Diacyl-sn-glycerol <=> CMP + Diacylglyceryl-2-aminoethylphosphonate (R04920, EC 2.7.8.1). Catalysed by ethanolaminephosphotransferase: 107455082; choline/ethanolamine phosphotransferase: 107451718, 107453226.
  trans-3-Hydroxy-L-proline <=> 1-Pyrroline-2-carboxylate. trans-3-Hydroxy-L-proline <=> 1-Pyrroline-2-carboxylate + H2O (R04374, EC 4.2.1.77). Catalysed by trans-L-3-hydroxyproline dehydratase: 107454194.
  O-1-Alk-1-enyl-2-acyl-sn-glycero-3-phosphoethanolamine <=> 1-Alkyl-2-acylglycerophosphoethanolamine. 1-Alkyl-2-acylglycerophosphoethanolamine + 2 Ferrocytochrome b5 + Oxygen + 2 H+ <=> O-1-Alk-1-enyl-2-acyl-sn-glycero-3-phosphoethanolamine + 2 Ferricytochrome b5 + 2 H2O (R04571, EC 1.14.19.77). Catalysed by plasmanylethanolamine desaturase: Kua (107445327).
  O-1-Alk-1-enyl-2-acyl-sn-glycero-3-phosphoethanolamine <=> 1-Alkenyl-2-acylglycerol. O-1-Alk-1-enyl-2-acyl-sn-glycero-3-phosphoethanolamine + CMP <=> 1-Alkenyl-2-acylglycerol + CDP-ethanolamine (R07384, EC 2.7.8.1). Catalysed by ethanolaminephosphotransferase: 107455082; choline/ethanolamine phosphotransferase: 107451718, 107453226.
  O-1-Alk-1-enyl-2-acyl-sn-glycero-3-phosphoethanolamine <=> 2-Acyl-1-(1-alkenyl)-sn-glycero-3-phosphate. O-1-Alk-1-enyl-2-acyl-sn-glycero-3-phosphoethanolamine + H2O <=> 2-Acyl-1-(1-alkenyl)-sn-glycero-3-phosphate + Ethanolamine (R07385, EC 3.1.4.4). Catalysed by phospholipase D1/2: Pld; phospholipase D3/4: 107440320.
  Phosphatidylinositol-3,4,5-trisphosphate <=> 1-Phosphatidyl-D-myo-inositol 4,5-bisphosphate. Phosphatidylinositol-3,4,5-trisphosphate + H2O <=> 1-Phosphatidyl-D-myo-inositol 4,5-bisphosphate + Orthophosphate (R04513, EC 3.1.3.67). Catalysed by phosphatidylinositol-3,4,5-trisphosphate 3-phosphatase and dual-specificity protein phosphatase PTEN: 107437787.
  Phosphatidylinositol-3,4,5-trisphosphate <=> 1-Phosphatidyl-D-myo-inositol 4,5-bisphosphate. ATP + 1-Phosphatidyl-D-myo-inositol 4,5-bisphosphate <=> ADP + Phosphatidylinositol-3,4,5-trisphosphate (R04545, EC 2.7.1.153). Catalysed by phosphatidylinositol-4,5-bisphosphate 3-kinase catalytic subunit alpha/beta/delta: 107437416, Pi3K92E (107454170).
  D-Galactosyl-N-acetyl-D-galactosaminyl-(N-acetylneuraminyl)-D-galactosyl-D-glucosylceramide <=> N-Acetyl-D-galactosaminyl-(N-acetylneuraminyl)-D-galactosyl-D-glucosylceramide. D-Galactosyl-N-acetyl-D-galactosaminyl-(N-acetylneuraminyl)-D-galactosyl-D-glucosylceramide + H2O <=> N-Acetyl-D-galactosaminyl-(N-acetylneuraminyl)-D-galactosyl-D-glucosylceramide + D-Galactose (R04633, EC 3.2.1.23). Catalysed by beta-galactosidase: 107437645, 107445031.
  N-Acetyl-D-galactosaminyl-(N-acetylneuraminyl)-D-galactosyl-D-glucosylceramide <=> GM3. N-Acetyl-D-galactosaminyl-(N-acetylneuraminyl)-D-galactosyl-D-glucosylceramide + H2O <=> GM3 + N-Acetyl-D-galactosamine (R04586, EC 3.2.1.52). Catalysed by hexosaminidase: 107442242, 107457439.
  5-Hydroxyindoleacetaldehyde <=> 5-Hydroxyindoleacetate. 5-Hydroxyindoleacetaldehyde + NAD+ + H2O <=> 5-Hydroxyindoleacetate + H+ + NADH (R04903, EC 1.2.1.3). Catalysed by aldehyde dehydrogenase (NAD+): 107442960, 107444345, 107448802, 107450259, 110282501, 122271489; aldehyde dehydrogenase family 9 member A1: 107456012; aldehyde dehydrogenase family 7 member A1: Aldh7A1.
  5-Hydroxykynurenamine <=> 4,6-Dihydroxyquinoline. 5-Hydroxykynurenamine + H2O + Oxygen <=> 4,6-Dihydroxyquinoline + Ammonia + Hydrogen peroxide + H2O (R04908, EC 1.4.3.4). Catalysed by monoamine oxidase: 107443357, 107456150, 107456157, 107456158, 107456161, 107456167, 139426651.
  5-Hydroxykynurenamine <=> 5-Hydroxykynurenine. 5-Hydroxykynurenamine + CO2 <=> 5-Hydroxykynurenine (R04909, EC 4.1.1.28). Catalysed by aromatic-L-amino-acid/L-tryptophan decarboxylase: Ddc.
  Se-Methyl-L-selenocysteine <=> Methaneselenol. Se-Methyl-L-selenocysteine + H2O <=> Pyruvate + Ammonia + Methaneselenol (R09366, EC 4.4.1.1, 4.4.1.13). Catalysed by kynurenine---oxoglutarate transaminase / cysteine-S-conjugate beta-lyase / glutamine---phenylpyruvate transaminase: Kyat; cystathionine gamma-lyase: 107437845, 107443281.
  L-Selenocystathionine <=> Selenohomocysteine. L-Selenocystathionine + H2O <=> Selenohomocysteine + Ammonia + Pyruvate (R04941, EC 4.4.1.13). Catalysed by kynurenine---oxoglutarate transaminase / cysteine-S-conjugate beta-lyase / glutamine---phenylpyruvate transaminase: Kyat.
  L-Selenomethionine <=> Methaneselenol. L-Selenomethionine + H2O <=> Methaneselenol + Ammonia + 2-Oxobutanoate (R04770, EC 4.4.1.1). Catalysed by cystathionine gamma-lyase: 107437845, 107443281.
  L-Selenomethionine <=> Selenomethionyl-tRNA(Met). ATP + L-Selenomethionine + tRNA(Met) <=> AMP + Diphosphate + Selenomethionyl-tRNA(Met) (R04773, EC 6.1.1.10). Catalysed by methionyl-tRNA synthetase: MetRS (107439894), MetRS-m (107457349).
  D-Urobilinogen <=> Bilirubin beta-diglucuronide. Bilirubin beta-diglucuronide + 2 H2O + 3 Reduced acceptor <=> D-Urobilinogen + 2 D-Glucuronate + 3 Acceptor (R04979, EC 3.2.1.31). Catalysed by beta-glucuronidase: 107451821.
  GA1 <=> GA2. GA1 + H2O <=> GA2 + D-Galactose (R05112, EC 3.2.1.23). Catalysed by beta-galactosidase: 107437645, 107445031.
  GA2 <=> Lactosylceramide. GA2 + H2O <=> Lactosylceramide + N-Acetyl-D-galactosamine (R03492, EC 3.2.1.52). Catalysed by hexosaminidase: 107442242, 107457439.
  trans-3-Chloroacrylic acid <=> trans-3-Chloroallyl aldehyde. trans-3-Chloroallyl aldehyde + H2O <=> trans-3-Chloroacrylic acid + 2 H+ (R05237, EC 1.2.1.3). Catalysed by aldehyde dehydrogenase (NAD+): 107442960, 107444345, 107448802, 107450259, 110282501, 122271489.
  trans-3-Chloroallyl aldehyde <=> trans-3-Chloro-2-propene-1-ol. trans-3-Chloro-2-propene-1-ol + NAD+ <=> trans-3-Chloroallyl aldehyde + NADH + H+ (R05233, EC 1.1.1.1). Catalysed by S-(hydroxymethyl)glutathione dehydrogenase / alcohol dehydrogenase: Fdh, 107446064, 107446065, 107446066, 107446067, 107449196, 107449201.
  cis-3-Chloroacrylic acid <=> cis-3-Chloroallyl aldehyde. cis-3-Chloroallyl aldehyde + H2O <=> cis-3-Chloroacrylic acid + 2 H+ (R05238, EC 1.2.1.3). Catalysed by aldehyde dehydrogenase (NAD+): 107442960, 107444345, 107448802, 107450259, 110282501, 122271489.
  cis-3-Chloroallyl aldehyde <=> cis-3-Chloro-2-propene-1-ol. cis-3-Chloro-2-propene-1-ol + NAD+ <=> cis-3-Chloroallyl aldehyde + NADH + H+ (R05234, EC 1.1.1.1). Catalysed by S-(hydroxymethyl)glutathione dehydrogenase / alcohol dehydrogenase: Fdh, 107446064, 107446065, 107446066, 107446067, 107449196, 107449201.
  Chloroacetic acid <=> Chloroacetaldehyde. Chloroacetaldehyde + NAD+ + H2O <=> Chloroacetic acid + NADH + H+ (R05286, EC 1.2.1.3). Catalysed by aldehyde dehydrogenase (NAD+): 107442960, 107444345, 107448802, 107450259, 110282501, 122271489.
  Reduced riboflavin <=> Riboflavin. Reduced riboflavin + NADP+ <=> Riboflavin + NADPH + H+ (R05707, EC 1.5.1.30). Catalysed by biliverdin reductase / flavin reductase: 107444427.
  1-Phosphatidyl-1D-myo-inositol 3,5-bisphosphate <=> 1-Phosphatidyl-1D-myo-inositol 3-phosphate. ATP + 1-Phosphatidyl-1D-myo-inositol 3-phosphate <=> ADP + 1-Phosphatidyl-1D-myo-inositol 3,5-bisphosphate (R05802, EC 2.7.1.150). Catalysed by 1-phosphatidylinositol-3-phosphate 5-kinase: fab1 (107450590).
  Forssman antigen <=> Globoside. H2O + Forssman antigen <=> N-Acetyl-D-galactosamine + Globoside (R05966, EC 3.2.1.49). Catalysed by alpha-N-acetylgalactosaminidase: 107442827, 107457045.
  Globo-H <=> Galactosylgloboside. GDP-L-fucose + Galactosylgloboside <=> GDP + Globo-H (R05968, EC 2.4.1.69). Catalysed by galactoside 2-L-fucosyltransferase 1/2: 107436408, 107453824, 107453825.
  L-Allothreonine <=> Glycine. L-Allothreonine <=> Glycine + Acetaldehyde (R06171, EC 4.1.2.48). Catalysed by threonine aldolase: 107455923.
  Gal-TypeIIA glycolipid <=> Type IIIH glycolipid. GDP-L-fucose + Gal-TypeIIA glycolipid <=> GDP + Type IIIH glycolipid (R06031, EC 2.4.1.69). Catalysed by galactoside 2-L-fucosyltransferase 1/2: 107436408, 107453824, 107453825.
  15(S)-HPETE <=> (15S)-15-Hydroxy-5,8,11-cis-13-trans-eicosatetraenoate. 2 Glutathione + 15(S)-HPETE <=> Glutathione disulfide + (15S)-15-Hydroxy-5,8,11-cis-13-trans-eicosatetraenoate + H2O (R07035, EC 1.11.1.12). Catalysed by phospholipid-hydroperoxide glutathione peroxidase: 107457231.
  1-(1-Alkenyl)-sn-glycero-3-phosphoethanolamine <=> O-1-Alk-1-enyl-2-acyl-sn-glycero-3-phosphoethanolamine. O-1-Alk-1-enyl-2-acyl-sn-glycero-3-phosphoethanolamine + H2O <=> 1-(1-Alkenyl)-sn-glycero-3-phosphoethanolamine + Carboxylate (R07379, EC 3.1.1.4). Catalysed by secretory phospholipase A2: 107442814, 107444504, 107451912, 107452059, 107453236, 107453238, 107453245, 107453256, 122270708; cytosolic phospholipase A2: 107457549.
  1-(1-Alkenyl)-sn-glycero-3-phosphoethanolamine <=> 1-(1-Alkenyl)-sn-glycerol. 1-(1-Alkenyl)-sn-glycero-3-phosphoethanolamine + H2O <=> 1-(1-Alkenyl)-sn-glycerol + Ethanolamine phosphate (R07380, EC 3.1.4.-). Catalysed by ectonucleotide pyrophosphatase/phosphodiesterase family member 6: 107438564, 107439541, 107441075, 107442975, 107453262, 107456211.
  1-(1-Alkenyl)-sn-glycero-3-phosphoethanolamine <=> 1-(1-Alkenyl)-sn-glycero-3-phosphate. 1-(1-Alkenyl)-sn-glycero-3-phosphoethanolamine + H2O <=> 1-(1-Alkenyl)-sn-glycero-3-phosphate + Ethanolamine (R07388, EC 3.1.4.39). Catalysed by lysophospholipase D: 107453158.
  9-cis-Retinal <=> 9-cis-Retinoic acid. 9-cis-Retinal + NAD+ + H2O <=> 9-cis-Retinoic acid + NADH + H+ (R08385, EC 1.2.1.36). Catalysed by retinal dehydrogenase: 107449834, 107449839, 107454366.
  9-cis-Retinol <=> 9-cis-Retinal. 9-cis-Retinol + NADP+ <=> 9-cis-Retinal + NADPH + H+ (R08383, EC 1.1.1.-). Catalysed by dehydrogenase/reductase SDR family member 4: Dhrs4; retinol dehydrogenase 12: 107439123.
  N-Acetyl-D-galactosamine <=> N-Acetyl-alpha-D-galactosamine 1-phosphate. N-Acetyl-D-galactosamine + ATP <=> N-Acetyl-alpha-D-galactosamine 1-phosphate + ADP (R08967, EC 2.7.1.157). Catalysed by N-acetylgalactosamine kinase: Galk (107440195).
  FADH2 <=> FAD. FAD + NADPH + H+ <=> FADH2 + NADP+ (R09520, EC 1.5.1.30). Catalysed by biliverdin reductase / flavin reductase: 107444427.
  Phosphatidylinositol-3,4,5-trisphosphate <=> 1-Phosphatidyl-1D-myo-inositol 3,4-bisphosphate. Phosphatidylinositol-3,4,5-trisphosphate + H2O <=> 1-Phosphatidyl-1D-myo-inositol 3,4-bisphosphate + Orthophosphate (R09827, EC 3.1.3.36). Catalysed by inositol polyphosphate 5-phosphatase INPP5B/F: Ocrl; inositol polyphosphate 5-phosphatase INPP5E: INPP5E.
  Leukotriene C4 <=> Leukotriene D4. Leukotriene C4 + H2O <=> Leukotriene D4 + L-Glutamate (R09875, EC 3.4.19.14). Catalysed by gamma-glutamyltranspeptidase / glutathione hydrolase / leukotriene-C4 hydrolase: 107437354, 107444127.
  1D-chiro-Inositol <=> 1-Keto-D-chiro-inositol. 1D-chiro-Inositol + NAD+ <=> 1-Keto-D-chiro-inositol + NADH + H+ (R09951, EC 1.1.1.369). Catalysed by myo-inositol 2-dehydrogenase / D-chiro-inositol 1-dehydrogenase: 107443100, 107444768.
  2,3-Epoxymenaquinone <=> Menaquinol. 2,3-Epoxymenaquinone + Gla protein + H2O <=> Menaquinol + Gla protein precursor + CO2 + Oxygen (R09991, EC 4.1.1.90). Catalysed by vitamin K-dependent gamma-carboxylase: GC.
  2,3-Epoxymenaquinone <=> Menaquinone. 2,3-Epoxymenaquinone + Dithiothreitol <=> Menaquinone + Oxidized dithiothreitol + H2O (R09992, EC 1.17.4.4). Catalysed by vitamin-K-epoxide reductase (warfarin-sensitive): Vkor.
  Very-long-chain (3R)-3-hydroxyacyl-CoA <=> Very-long-chain 3-oxoacyl-CoA. Very-long-chain (3R)-3-hydroxyacyl-CoA + NADP+ <=> Very-long-chain 3-oxoacyl-CoA + NADPH + H+ (R10826, EC 1.1.1.330). Catalysed by 17beta-estradiol 17-dehydrogenase / very-long-chain 3-oxoacyl-CoA reductase: 107440210, spidey.
  Very-long-chain (3R)-3-hydroxyacyl-CoA <=> Very-long-chain trans-2,3-dehydroacyl-CoA. Very-long-chain (3R)-3-hydroxyacyl-CoA <=> Very-long-chain trans-2,3-dehydroacyl-CoA + H2O (R10827, EC 4.2.1.134). Catalysed by very-long-chain (3R)-3-hydroxyacyl-CoA dehydratase: Hacd1 (107439802), Hacd2 (107452655).
  1-Phosphatidyl-1D-myo-inositol 3,5-bisphosphate <=> 1-Phosphatidyl-1D-myo-inositol 5-phosphate. 1-Phosphatidyl-1D-myo-inositol 3,5-bisphosphate + H2O <=> 1-Phosphatidyl-1D-myo-inositol 5-phosphate + Orthophosphate (R10928, EC 3.1.3.95). Catalysed by myotubularin-related protein 1/2: mtm (107447329); myotubularin-related protein 3/4: 107456549; myotubularin-related protein 6/7/8: Mtmr6 (107456531); myotubularin-related protein 14: 107438727, 107443501, 107447676.
  1-Phosphatidyl-1D-myo-inositol 5-phosphate <=> 1-Phosphatidyl-D-myo-inositol 4,5-bisphosphate. ATP + 1-Phosphatidyl-1D-myo-inositol 5-phosphate <=> ADP + 1-Phosphatidyl-D-myo-inositol 4,5-bisphosphate (R05803, EC 2.7.1.149). Catalysed by 1-phosphatidylinositol-5-phosphate 4-kinase: 107443626, 107447788.
  (S)-2-Aminobutanoate <=> 2-Oxobutanoate. (S)-2-Aminobutanoate + 2-Oxoglutarate <=> 2-Oxobutanoate + L-Glutamate (R10991, EC 2.6.1.42). Catalysed by branched-chain amino acid aminotransferase: 107448791, Bcat.
  (S)-2-Aminobutanoate <=> 2-Oxobutanoate. L-Alanine + 2-Oxobutanoate <=> Pyruvate + (S)-2-Aminobutanoate (R10992, EC 2.6.1.44). Catalysed by alanine-glyoxylate transaminase / (R)-3-amino-2-methylpropionate-pyruvate transaminase: 107439021.
  (S)-2-Aminobutanoate <=> gamma-L-Glutamyl-L-2-aminobutyrate. ATP + L-Glutamate + (S)-2-Aminobutanoate <=> ADP + Orthophosphate + gamma-L-Glutamyl-L-2-aminobutyrate (R10993, EC 6.3.2.2). Catalysed by glutamate---cysteine ligase catalytic subunit: Gclc; glutamate---cysteine ligase regulatory subunit: Gclm.
  gamma-L-Glutamyl-L-2-aminobutyrate <=> Ophthalmate. ATP + gamma-L-Glutamyl-L-2-aminobutyrate + Glycine <=> ADP + Orthophosphate + Ophthalmate (R10994, EC 6.3.2.3). Catalysed by glutathione synthase: 107442131.
  1-Phosphatidyl-1D-myo-inositol 3,5-bisphosphate <=> 1-Phosphatidyl-1D-myo-inositol 3-phosphate. 1-Phosphatidyl-1D-myo-inositol 3,5-bisphosphate + H2O <=> 1-Phosphatidyl-1D-myo-inositol 3-phosphate + Orthophosphate (R12124, EC 3.1.3.-). Catalysed by phosphatidylinositol 3,5-bisphosphate 5-phosphatase: FIG4 (107447917).
  Polyprenol <=> Dolichol. Dolichol + NADP+ <=> Polyprenol + NADPH + H+ (R12299, EC 1.3.1.94). Catalysed by 3-oxo-5-alpha-steroid 4-dehydrogenase 3 / polyprenol reductase: 107442370.
  Dolichol <=> Dolichyl phosphate. CTP + Dolichol <=> CDP + Dolichyl phosphate (R01018, EC 2.7.1.108). Catalysed by dolichol kinase: Dolk (107443123).
  Dolichol <=> Dolichal. Dolichol + NADP+ <=> Dolichal + NADPH + H+ (R13403, EC 1.1.1.441). Catalysed by polyprenol dehydrogenase [NAD(P)H]: 107442692.
  Dolichal <=> ditrans,polycis-Polyprenal. Dolichal + NADP+ <=> ditrans,polycis-Polyprenal + NADPH + H+ (R13444, EC 1.3.1.94). Catalysed by 3-oxo-5-alpha-steroid 4-dehydrogenase 3 / polyprenol reductase: 107442370.
  C22966 <=> C22967. C22966 + H2O <=> C22967 + Unsaturated fatty acid (R13395, EC 3.1.1.-). Catalysed by post-GPI attachment to proteins factor 3: PGAP3.
  Polyprenol <=> ditrans,polycis-Polyprenal. Polyprenol + NAD+ <=> ditrans,polycis-Polyprenal + NADH + H+ (R13402, EC 1.1.1.441). Catalysed by polyprenol dehydrogenase [NAD(P)H]: 107442692.
  Acyl-[acyl-carrier protein] + Malonyl-[acyl-carrier protein] <=> 3-Oxoacyl-[acyl-carrier protein] + CO2 + Acyl-carrier protein (R02768, EC 2.3.1.179). Catalysed by 3-oxoacyl-[acyl-carrier-protein] synthase II: 107450491.

## Other genes on the map
  RFeSP (107437613): cytochrome b-c1 complex subunit Rieske, mitochondrial [K00411; EC 7.1.1.8]
  Cyt-c1 (107451179): cytochrome c1, heme protein, mitochondrial isoform X1 [K00413]
  UQCR-C2 (107438972): cytochrome b-c1 complex subunit 2, mitochondrial [K00415]
  107443236: cytochrome b-c1 complex subunit 7 [K00417]
  UQCR-Q (107441435): cytochrome b-c1 complex subunit 8 [K00418]
  107442409: stearoyl-CoA desaturase 5 [K00507; EC 1.14.19.1]
  107448617: acyl-CoA Delta-9 desaturase isoform X2 [K00507; EC 1.14.19.1]
  107456449: acyl-CoA Delta-9 desaturase [K00507; EC 1.14.19.1]
  Hsepi (107446424): D-glucuronyl C5-epimerase [K01793; EC 5.1.3.17]
  ATPsynB (107452197): ATP synthase subunit b, mitochondrial isoform X3 [K02127]
  ATPsynC (107437042): ATP synthase lipid-binding protein, mitochondrial [K02128]
  ATPsynE (107443309): ATP synthase subunit e, mitochondrial [K02129]
  ATPsynF (107445410): putative ATP synthase subunit f, mitochondrial [K02130]
  107445470: ATP synthase-coupling factor 6, mitochondrial [K02131]
  blw (107451172): ATP synthase subunit alpha, mitochondrial isoform X2 [K02132]
  ATPsynbeta (107437702): ATP synthase subunit beta, mitochondrial [K02133; EC 7.1.2.2]
  ATPsyndelta (107436284): ATP synthase subunit delta, mitochondrial [K02134]
  ATPsyngamma (107437767): ATP synthase subunit gamma, mitochondrial [K02136]
  ATPsynO (107446917): ATP synthase subunit O, mitochondrial [K02137]
  107446989: ATP synthase subunit d, mitochondrial [K02138]
  107449491: ATP synthase subunit g, mitochondrial [K02140]
  VhaSFD (107452824): V-type proton ATPase subunit H isoform X1 [K02144]
  107456819: V-type proton ATPase catalytic subunit [K02145; EC 7.1.2.2]
  VhaAC39-1 (107442129): V-type proton ATPase subunit d 1 [K02146]
  Vha55 (107443915): V-type proton ATPase subunit [K02147]
  Vha44 (107445108): V-type proton ATPase subunit [K02148]
  107446071: V-type proton ATPase subunit [K02149]
  107457323: V-type proton ATPase subunit D-like [K02149]
  122270774: V-type proton ATPase subunit [K02149]
  Vha26 (107440117): V-type proton ATPase subunit E [K02150]
  Vha14-1 (107453529): V-type proton ATPase subunit F [K02151]
  Vha13 (107447575): V-type proton ATPase subunit G [K02152]
  107454597: V-type proton ATPase subunit G [K02152]
  107438180: V-type proton ATPase subunit e 2 [K02153]
  Vha100-1 (107446056): V-type proton ATPase 116 kDa subunit a 1 isoform X1 [K02154]
  107448900: V-type proton ATPase 116 kDa subunit a 1 isoform X1 [K02154]
  107451561: V-type proton ATPase 16 kDa proteolipid subunit c-like [K02155]
  107454581: V-type proton ATPase 16 kDa proteolipid subunit c-like [K02155]
  107455403: V-type proton ATPase 16 kDa proteolipid subunit c [K02155]
  107457047: V-type proton ATPase 16 kDa proteolipid subunit c [K02155]
  Cox11 (107440571): cytochrome c oxidase assembly protein ctaG [K02258]
  107445213: cytochrome c oxidase subunit 4 isoform 1, mitochondrial [K02263]
  107448168: uncharacterized protein [K02263]
  107452829: cytochrome c oxidase subunit 4 isoform 1, mitochondrial [K02263]
  COX5A (107440021): cytochrome c oxidase subunit 5A, mitochondrial [K02264]
  107449999: cytochrome c oxidase subunit 5B, mitochondrial [K02265]
  107440774: cytochrome c oxidase subunit 6A1, mitochondrial isoform X1 [K02266]
  COX6B (107456964): cytochrome c oxidase subunit 6B1 [K02267]
  Oscillin (107454061): glucosamine-6-phosphate isomerase 1 [K02564; EC 3.5.99.6]
  sfl (107436619): bifunctional heparan sulfate N-deacetylase/N-sulfotransferase [K02577; EC 3.5.1.-, 2.8.2.8]
  107441577: V-type proton ATPase 21 kDa proteolipid subunit c'' [K03661]
  107442870: V-type proton ATPase subunit S1 isoform X1 [K03662]
  107443916: V-type proton ATPase subunit S1 [K03662]
  107438858: uncharacterized protein [K03885; EC 1.6.5.9]
  107456075: NADH dehydrogenase [ubiquinone] iron-sulfur protein 4, mitochondrial [K03937]
  ND-15 (107445585): NADH dehydrogenase [ubiquinone] iron-sulfur protein 5 [K03938]
  ND-13A (107436940): NADH dehydrogenase [ubiquinone] iron-sulfur protein 6, mitochondrial [K03939]
  ND-B8 (107457558): NADH dehydrogenase [ubiquinone] 1 alpha subcomplex subunit 2 [K03946]
  ND-MLRQ (107454406): cytochrome c oxidase subunit NDUFA4 [K03948]
  ND-13B (107448723): NADH dehydrogenase [ubiquinone] 1 alpha subcomplex subunit 5-like [K03949]
  122269727: NADH dehydrogenase [ubiquinone] 1 alpha subcomplex subunit 5-like [K03949]
  ND-B14 (107451174): NADH dehydrogenase [ubiquinone] 1 alpha subcomplex subunit 6 [K03950]
  ND-19 (107450559): NADH dehydrogenase [ubiquinone] 1 alpha subcomplex subunit 8 [K03952]
  ND-39 (107448849): NADH dehydrogenase [ubiquinone] 1 alpha subcomplex subunit 9, mitochondrial isoform X1 [K03953]
  107444407: NADH dehydrogenase [ubiquinone] 1 alpha subcomplex subunit 10, mitochondrial [K03954]
  107441702: acyl carrier protein, mitochondrial [K03955]
  107443588: acyl carrier protein, mitochondrial [K03955]
  ND-B14.7 (107443816): NADH dehydrogenase [ubiquinone] 1 alpha subcomplex subunit 11 [K03956]
  107455849: NADH dehydrogenase [ubiquinone] 1 beta subcomplex subunit 2, mitochondrial [K03958]
  ND-B12 (107440262): NADH dehydrogenase [ubiquinone] 1 beta subcomplex subunit 3 [K03959]
  ND-B15 (107440675): NADH dehydrogenase [ubiquinone] 1 beta subcomplex subunit 4 [K03960]
  ND-SGDH (107443417): NADH dehydrogenase [ubiquinone] 1 beta subcomplex subunit 5, mitochondrial [K03961]
  ND-B17 (107457318): uncharacterized protein [K03962]
  ND-B18 (107446294): NADH dehydrogenase [ubiquinone] 1 beta subcomplex subunit 7 [K03963]
  ND-ASHI (107446834): NADH dehydrogenase [ubiquinone] 1 beta subcomplex subunit 8, mitochondrial [K03964]
  ND-B22 (107448773): NADH dehydrogenase [ubiquinone] 1 beta subcomplex subunit 9 [K03965]
  ND-PDSW (107450290): NADH dehydrogenase [ubiquinone] 1 beta subcomplex subunit 10 [K03966]
  ND-B14.5B (107454402): NADH dehydrogenase [ubiquinone] 1 subunit C2 [K03968]
  GAA1 (107450484): glycosylphosphatidylinositol anchor attachment 1 protein [K05289]
  PIG-K (107451428): putative GPI-anchor transamidase [K05290]
  122272368: GPI-anchor transamidase [K05290]
  PIG-S (107447524): GPI transamidase component PIG-S isoform X2 [K05291]
  PIG-T (107456461): GPI transamidase component PIG-T isoform X1 [K05292]
  PIG-U (107452478): phosphatidylinositol glycan anchor biosynthesis class U protein [K05293]
  107439360: cytochrome c [K08738]
  NP15.6 (107441822): NADH dehydrogenase [ubiquinone] 1 beta subcomplex subunit 11, mitochondrial [K11351]
  ND-B17.2 (107436189): NADH dehydrogenase [ubiquinone] 1 alpha subcomplex subunit 12 [K11352]
  107443679: NADH dehydrogenase [ubiquinone] 1 alpha subcomplex subunit 13 [K11353]
  107448423: pyruvate dehydrogenase protein X component [K13997]
  107454257: cytochrome P450 307a1 [K14939]
  107450223: 6-phosphofructo-2-kinase/fructose-2, 6-bisphosphatase isoform X1 [K19029; EC 2.7.1.105, 3.1.3.46]
  107450839: 6-phosphofructo-2-kinase/fructose-2, 6-bisphosphatase isoform X1 [K19029; EC 2.7.1.105, 3.1.3.46]
  107437980: tyrosine decarboxylase-like [K22329; EC 4.1.1.25]
  107437984: tyrosine decarboxylase-like [K22329; EC 4.1.1.25]
  107437985: tyrosine decarboxylase-like [K22329; EC 4.1.1.25]
  107440533: tyrosine decarboxylase-like [K22329; EC 4.1.1.25]
  107448396: aromatic-L-amino-acid decarboxylase-like [K22329; EC 4.1.1.25]

Name of this pathway: Metabolic pathways - Parasteatoda tepidariorum (common house spider)
KEGG pathway ptep01100

## Modules complete in this genome
  Serine biosynthesis, glycerate-3P => serine (M00020)
  GABA (gamma-Aminobutyrate) shunt (M00027)
  C10-C20 isoprenoid biosynthesis, non-plant eukaryotes (M00367)
  Methionine degradation (M00035)
  De novo purine biosynthesis, PRPP + glutamine => IMP (M00048)
  Adenine ribonucleotide biosynthesis, IMP => ADP,ATP (M00049)
  Guanine ribonucleotide biosynthesis, IMP => GDP,GTP (M00050)
  Pyrimidine ribonucleotide biosynthesis, UMP => UDP/UTP,CDP/CTP (M00052)
  Inositol phosphate metabolism, Ins(1,3,4)P3 => phytate (M00132)
  Polyamine biosynthesis, arginine => ornithine => putrescine (M00134)
  Deoxyribonucleotide biosynthesis, ADP/GDP/CDP/UDP => dATP/dGTP/dCTP/dUTP (M00053)
  Methionine salvage pathway (M00034)
  beta-Oxidation, acyl-CoA synthesis (M00086)
  N-glycan precursor biosynthesis (M00055)
  Glycosaminoglycan biosynthesis, linkage tetrasaccharide (M00057)
  Glycosaminoglycan biosynthesis, chondroitin sulfate backbone (M00058)
  Glycosaminoglycan biosynthesis, heparan sulfate backbone (M00059)
  Cysteine biosynthesis, homocysteine + serine => cysteine (M00338)
  Tyrosine degradation, tyrosine => homogentisate (M00044)
  Histidine degradation, histidine => N-formiminoglutamate => glutamate (M00045)
  NADH dehydrogenase (ubiquinone) Fe-S protein/flavoprotein complex, mitochondria (M00143)
  Succinate dehydrogenase (ubiquinone) (M00148)
  Citrate cycle, first carbon oxidation, oxaloacetate => 2-oxoglutarate (M00010)
  Citrate cycle, second carbon oxidation, 2-oxoglutarate => oxaloacetate (M00011)
  Glycolysis, core module involving three-carbon compounds (M00002)
  Gluconeogenesis, oxaloacetate => fructose-6P (M00003)
  Pentose phosphate pathway (Pentose phosphate cycle) (M00004)
  PRPP biosynthesis, ribose-5P => PRPP (M00005)
  Pentose phosphate pathway, oxidative phase, glucose-6P => ribulose-5P (M00006)
  Glycolysis (Embden-Meyerhof pathway), glucose => pyruvate (M00001)
  Glutathione biosynthesis, glutamate => glutathione (M00118)
  Fatty acid elongation in endoplasmic reticulum (M00415)
  Pentose phosphate pathway, non-oxidative phase, fructose-6P => ribose-5P (M00007)
  Citrate cycle (TCA cycle, Krebs cycle) (M00009)
  Proline biosynthesis, glutamate => proline (M00015)
  Coenzyme A biosynthesis, pantothenate => CoA (M00120)
  C5 isoprenoid biosynthesis, mevalonate pathway (M00095)
  Acylglycerol degradation (M00098)
  Sphingosine biosynthesis (M00099)
  Sphingosine degradation (M00100)
  Propanoyl-CoA metabolism, propanoyl-CoA => succinyl-CoA (M00741)
  UDP-Glc biosynthesis, Glc => UDP-Glc (M00549)
  Galactose degradation, Leloir pathway, galactose => alpha-D-glucose-1P (M00632)
  UDP-Gal biosynthesis, Gal => UDP-Gal (M00554)
  N-glycosylation by oligosaccharyltransferase (M00072)
  N-glycan precursor trimming (M00073)
  Dermatan sulfate degradation (M00076)
  Chondroitin sulfate degradation (M00077)
  V-type ATPase, eukaryotes (M00160)
  Keratan sulfate degradation (M00079)
  Fatty acid biosynthesis, initiation (M00082)
  Fatty acid biosynthesis, elongation (M00083)
  Pyruvate oxidation, pyruvate => acetyl-CoA (M00307)
  Fatty acid elongation in mitochondria (M00085)
  beta-Oxidation (M00087)
  Triacylglycerol biosynthesis (M00089)
  Phosphatidylcholine (PC) biosynthesis, choline => PC (M00090)
  Phosphatidylethanolamine (PE) biosynthesis, ethanolamine => PE (M00092)
  Ceramide biosynthesis (M00094)
  Heme biosynthesis, animals and fungi, glycine => heme (M00868)
  Tetrahydrobiopterin biosynthesis, GTP => BH4 (M00842)
  Glycogen degradation, glycogen => glucose-6P (M00855)
  Glycogen biosynthesis, glucose-1P => glycogen/starch (M00854)
  Lipoic acid biosynthesis, eukaryotes, octanoyl-ACP => dihydrolipoyl-H (M00882)
  Lipoic acid biosynthesis, animals and bacteria, octanoyl-ACP => dihydrolipoyl-H => dihydrolipoyl-E2 (M00883)
  UDP-GlcNAc biosynthesis, eukaryotes, Fru-6P => UDP-GlcNAc (M00892)
  O-glycan biosynthesis, mannose type (core M3) (M00872)
  Pyrimidine deoxyribonucleotide biosynthesis, UDP => dTTP (M00938)
  Proline degradation, proline => glutamate (M00970)
  Proline metabolism (M00972)
  Betaine metabolism, animals, betaine => glycine (M00974)
  GDP-L-Fuc biosynthesis, GDP-Man => GDP-L-Fuc (M01016)
  UDP-GlcNAc biosynthesis, GlcNAc => UDP-GlcNAc (M01003)
  GDP-Man biosynthesis, Man => GDP-Man (M01015)
  GDP-L-Fuc biosynthesis, L-Fuc => GDP-L-Fuc (M01001)
  GDP-Man biosynthesis, Fru-6P => GDP-Man (M01000)

## Related pathways
  Glycolysis / Gluconeogenesis; Citrate cycle (TCA cycle); Pentose phosphate pathway; Pentose and glucuronate interconversions; Fructose and mannose metabolism; Galactose metabolism; Ascorbate and aldarate metabolism; Fatty acid biosynthesis; Fatty acid elongation; Fatty acid degradation; Steroid biosynthesis; Ubiquinone and other terpenoid-quinone biosynthesis; Oxidative phosphorylation; Arginine biosynthesis; Purine metabolism; Pyrimidine metabolism; Alanine, aspartate and glutamate metabolism; Glycine, serine and threonine metabolism; Cysteine and methionine metabolism; Valine, leucine and isoleucine degradation; Valine, leucine and isoleucine biosynthesis; Lysine degradation; Arginine and proline metabolism; Histidine metabolism; Tyrosine metabolism; Phenylalanine metabolism; Tryptophan metabolism; Phenylalanine, tyrosine and tryptophan biosynthesis; beta-Alanine metabolism; Taurine and hypotaurine metabolism; Phosphonate and phosphinate metabolism; Selenocompound metabolism; D-Amino acid metabolism; Glutathione metabolism; Starch and sucrose metabolism; N-Glycan biosynthesis; Other glycan degradation; Mucin type O-glycan biosynthesis; Various types of N-glycan biosynthesis; Other types of O-glycan biosynthesis; Mannose type O-glycan biosynthesis; Amino sugar and nucleotide sugar metabolism; Glycosaminoglycan degradation; Glycosaminoglycan biosynthesis - chondroitin sulfate / dermatan sulfate; Glycosaminoglycan biosynthesis - heparan sulfate / heparin; Glycerolipid metabolism; Inositol phosphate metabolism; Glycosylphosphatidylinositol (GPI)-anchor biosynthesis; Glycerophospholipid metabolism; Ether lipid metabolism; Arachidonic acid metabolism; alpha-Linolenic acid metabolism; Sphingolipid metabolism; Glycosphingolipid biosynthesis - lacto and neolacto series; Glycosphingolipid biosynthesis - globo and isoglobo series; Glycosphingolipid biosynthesis - ganglio series; Pyruvate metabolism; Glyoxylate and dicarboxylate metabolism; Propanoate metabolism; Butanoate metabolism; One carbon pool by folate; Thiamine metabolism; Riboflavin metabolism; Vitamin B6 metabolism; Nicotinate and nicotinamide metabolism; Pantothenate and CoA biosynthesis; Biotin metabolism; Lipoic acid metabolism; Folate biosynthesis; Retinol metabolism; Porphyrin metabolism; Terpenoid backbone biosynthesis; Nitrogen metabolism; Sulfur metabolism; Metabolism of xenobiotics by cytochrome P450; Insect hormone biosynthesis; Drug metabolism - cytochrome P450; Drug metabolism - other enzymes; Biosynthesis of unsaturated fatty acids
